Buchnera_aphidicola_str._APS_(Acyrthosiphon_pisum)_SEED_model (dengxiao01/model_contorl), a genome-scale metabolic model of Buchnera aphidicola str. APS (Acyrthosiphon pisum): subsystems with one or two reactions
The model file names no subsystems; reactions are grouped by the subsystem or pathway that their identifiers have in BiGG, VMH, KEGG or MetaCyc, so a group may be only a fragment of its pathway.

Glutamate metabolism;Glutathione metabolism
1. mnxr100074c3, EC 6.3.2.2
   ATP + L-cysteine + L-glutamate → H(+) + ADP + L-gamma-glutamyl-L-cysteine + phosphate  (cytoplasm)
   Genes: peg.390

Methylglyoxal Metabolism
1. mnxr100353c3, EC 3.1.2.12, 3.1.2.6
   (R)-S-lactoylglutathione + H2O → H(+) + glutathione + (R)-lactate  (cytoplasm)
   Genes: peg.240

Lipid Metabolism
1. mnxr100413c3, EC 3.1.4.46
   sn-glycero-3-phospho-(1'-rac-glycerol) + H2O ⇌ H(+) + sn-glycerol 3-phosphate + glycerol  (cytoplasm)

Glycine, serine and threonine metabolism;Lysine biosynthesis
1. mnxr100734c3, EC 1.1.1.3
   H(+) + L-aspartate 4-semialdehyde + NADPH ⇌ L-homoserine + NADP(+)  (cytoplasm)
   Genes: peg.193

Amino acid metabolism: Homoserine biosynthesis
1. mnxr100735c3, EC 1.1.1.3
   NADH + H(+) + L-aspartate 4-semialdehyde ⇌ L-homoserine + NAD(+)  (cytoplasm)
   Genes: peg.193

Oxidoreduction of electron transfer metabolites
1. mnxr101873c3c2, EC 1.6.5.3
   7 PMF [extracellular region] + 2 ubiquinol-8 [cytoplasm] + 2 NAD(+) [cytoplasm] ⇌ 7 PMF [cytoplasm] + 2 NADH [cytoplasm] + 2 H(+) [cytoplasm] + 2 ubiquinone-8 [cytoplasm]
   Genes: peg.154 and peg.155 and peg.156 and peg.157 and peg.158 and peg.159 and peg.160 and peg.161 and peg.162 and peg.163 and peg.164 and peg.165 and peg.166
2. mnxr99642c3, EC 1.18.1.2
   a reduced ferredoxin [iron-sulfur] cluster + NADP(+) ⇌ an oxidized ferredoxin [iron-sulfur] cluster + NADPH  (cytoplasm)
   Genes: peg.552

Nucleotides and nucleic acids
1. mnxr101887c3, EC 2.7.1.23
   dTDP + H(+) + NADP(+) ⇌ dTTP + NAD(+)  (cytoplasm)
   Genes: peg.184

TCA cycle
1. mnxr102391c3, EC 6.4.1.1
   H(+) + ADP + oxaloacetate + phosphate ⇌ pyruvate + ATP + hydrogencarbonate  (cytoplasm)

Glycolysis/Gluconeogensis/Butanoate metabolism
1. mnxr102428c3, EC 1.2.4.1, 2.2.1.6, 4.1.1.1
   H(+) + pyruvate + thiamine diphosphate → CO2 + 2-(1-hydroxyethyl)thiamine diphosphate  (cytoplasm)
   Genes: peg.204 or (peg.223 and peg.224)

Glycolysis/Gluconeogenesis/Entner-Doudoroff pathway
1. mnxr102547c3, EC 5.4.2.1, 5.4.2.11, 5.4.2.12
   (2R)-2-phosphoglycerate ⇌ (2R)-3-phosphoglycerate  (cytoplasm)
   Genes: peg.295

Carbon fixation
1. mnxr103096c3, EC 4.1.1.31
   CO2 + phosphoenolpyruvate + H2O ⇌ H(+) + oxaloacetate + phosphate  (cytoplasm)

Nucleotides
1. mnxr105160c3, EC 2.7.4.13, 2.7.4.14, 2.7.4.4, 2.7.4.9
   dUMP + ATP ⇌ ADP + dUDP  (cytoplasm)
   Genes: peg.230
2. mnxr188820c3, EC 2.7.7.4
   adenosine 5'-phosphosulfate + diphosphate ⇌ H(+) + ATP + sulfate  (cytoplasm)
   Genes: peg.403 and peg.404

Carbon fixation in photosynthetic organisms
1. mnxr106812c3, EC 2.2.1.1
   beta-D-fructose 6-phosphate + D-glyceraldehyde 3-phosphate ⇌ D-xylulose 5-phosphate + D-erythrose 4-phosphate  (cytoplasm)
   Genes: peg.95

Vitamin B6 metabolism
1. mnxr111054c3, EC 1.1.1.262
   (2S)-2-amino-3-oxo-4-(phosphooxy)butanoate + H(+) → 3-amino-2-oxopropyl phosphate + CO2  (cytoplasm)
   Genes: none (spontaneous)
2. mnxr146193c3, EC 4.3.3.6
   D-ribulose 5-phosphate + L-glutamine + D-glyceraldehyde 3-phosphate → pyridoxal 5'-phosphate + H(+) + L-glutamate + phosphate + 3 H2O  (cytoplasm)

Streptomycin biosynthesis
1. mnxr133779c3, EC 2.7.7.24
   dTDP-alpha-D-glucose + diphosphate ⇌ alpha-D-glucose 1-phosphate + H(+) + dTTP  (cytoplasm)

Purine catabolism
1. mnxr134600c3
   (S)-5-hydroxyisourate + H2O → CO2 + allantoin  (cytoplasm)
   Genes: none (spontaneous)

Folate biosynthesis
1. mnxr144502c3, EC 6.3.2.17
   (6S)-5,6,7,8-tetrahydrofolate + 2 H(+) + ATP + L-glutamate → tetrahydrofolyl-poly(glutamic acid) macromolecule + ADP + phosphate  (cytoplasm)
   Genes: peg.167

One carbon pool by folate
1. mnxr145716c3, EC 1.5.1.20, 1.5.1.54
   NADH + (6R)-5,10-methylene-5,6,7,8-tetrahydrofolate + H(+) ⇌ (6S)-5-methyl-5,6,7,8-tetrahydrofolate + NAD(+)  (cytoplasm)
   Genes: peg.51
2. mnxr145718c3, EC 1.5.1.20, 1.5.1.53
   (6R)-5,10-methylene-5,6,7,8-tetrahydrofolate + H(+) + NADPH ⇌ (6S)-5-methyl-5,6,7,8-tetrahydrofolate + NADP(+)  (cytoplasm)
   Genes: peg.51

Sulfur metabolism
1. mnxr145906c3, EC 1.8.4.8
   3'-phosphoadenylyl sulfate + Thioredoxin → adenosine 3',5'-bisphosphate + sulfite + trdox  (cytoplasm)
   Genes: peg.406

Galactose metabolism
1. mnxr145948c3, EC 2.7.1.11, 2.7.1.144, 2.7.1.56
   D-tagatofuranose 1,6-bisphosphate + H(+) + ADP ⇌ D-tagatofuranose 6-phosphate + ATP  (cytoplasm)
   Genes: peg.296

Glycine, serine and threonine metabolism
1. mnxr146414c3, EC 4.2.1.20
   (1S,2R)-1-C-(indol-3-yl)glycerol 3-phosphate + L-serine ⇌ D-glyceraldehyde 3-phosphate + L-tryptophan + H2O  (cytoplasm)
   Genes: peg.269 and peg.270
2. mnxr162393c3, EC 2.6.1.52
   O-phospho-L-serine + 2-oxoglutarate ⇌ 3-phosphooxypyruvate + L-glutamate  (cytoplasm)
   Genes: peg.302

Amino sugar and nucleotide sugar metabolism
1. mnxr153672c3, EC 2.3.1.157
   acetyl-CoA + alpha-D-glucosamine 1-phosphate → H(+) + CoA + N-acetyl-D-mannosamine 1-phosphate  (cytoplasm)
   Genes: peg.36
2. mnxr146658c3, EC 2.7.7.23
   UTP + H(+) + N-acetyl-D-mannosamine 1-phosphate ⇌ UDP-N-acetyl-alpha-D-glucosamine + diphosphate  (cytoplasm)
   Genes: peg.36

D-Glutamine and D-glutamate metabolism
1. mnxr146663c3, EC 6.3.2.9
   D-glutamate + ATP + UDP-N-acetyl-alpha-D-muramoyl-L-alanine → H(+) + ADP + UDP-N-acetyl-alpha-D-muramoyl-L-alanyl-D-glutamate + phosphate  (cytoplasm)
   Genes: peg.216

Tropane, piperidine and pyridine alkaloid biosynthesis
1. mnxr147608c3, EC 1.4.1.18
   2-Aminoadipate 6-semialdehyde → L-1-piperideine-6-carboxylate + H2O  (cytoplasm)
   Genes: none (spontaneous)

Fatty acid biosynthesis, mitochondria
1. mnxr149092c3, EC 1.3.1.9, 2.3.1.-, 2.3.1.86
   NADH + trans-Hexadec-2-enoyl-[acp] → palmitoyl-[acyl-carrier protein] (OLD) + NAD(+)  (cytoplasm)
   Genes: peg.257

Pentose and glucuronate interconversions
1. mnxr152166c3, EC 2.7.7.23, 2.7.7.64, 2.7.7.9
   UTP + alpha-D-glucose 1-phosphate + H(+) ⇌ UDP-alpha-D-glucose + diphosphate  (cytoplasm)

Pantothenate and CoA biosynthesis
1. mnxr152859c3, EC 2.7.8.-, 2.7.8.7
   adenosine 3',5'-bisphosphate + ACP ⇌ apo-ACP + CoA  (cytoplasm)
   Genes: peg.248
2. mnxr173045c3, EC 1.1.1.383, 1.1.1.86
   (2S)-2-acetolactate + H(+) + NADPH ⇌ NADP(+) + (2R)-2,3-dihydroxy-3-methylbutanoate  (cytoplasm)
   Genes: peg.566

Biotin metabolism
1. mnxr152975c3, EC 2.6.1.62
   (S)-S-adenosyl-L-methionine + (S)-8-amino-7-oxononanoate ⇌ (7R,8S)-7,8-diammoniononanoate + S-adenosyl-4-methylsulfanyl-2-oxobutanoate  (cytoplasm)
   Genes: peg.284

Biomass and maintenance functions
1. mnxr153054c3, EC 2.3.1.193, 2.7.1.1, 2.7.1.2, 2.7.11.24, 3.1.3.1, 3.1.3.2, 3.1.3.29, 3.4.21.53, 3.6.1.-, 3.6.1.15, 3.6.1.3, 3.6.1.5, 3.6.1.8, 3.6.2.1, 3.6.3.1, 3.6.3.10, 3.6.3.11, 3.6.3.12, 3.6.3.14, 3.6.3.15, 3.6.3.16, 3.6.3.17, 3.6.3.18, 3.6.3.19, 3.6.3.2, 3.6.3.20, 3.6.3.21, 3.6.3.22, 3.6.3.23, 3.6.3.24, 3.6.3.25, 3.6.3.26, 3.6.3.27, 3.6.3.28, 3.6.3.29, 3.6.3.3, 3.6.3.30, 3.6.3.31, 3.6.3.32, 3.6.3.33, 3.6.3.34, 3.6.3.35, 3.6.3.36, 3.6.3.37, 3.6.3.38, 3.6.3.39, 3.6.3.4, 3.6.3.40, 3.6.3.41, 3.6.3.42, 3.6.3.43, 3.6.3.44, 3.6.3.46, 3.6.3.47, 3.6.3.48, 3.6.3.49, 3.6.3.5, 3.6.3.50, 3.6.3.51, 3.6.3.52, 3.6.3.53, 3.6.3.54, 3.6.3.55, 3.6.3.6, 3.6.3.7, 3.6.3.8, 3.6.3.9, 3.6.4.1, 3.6.4.10, 3.6.4.11, 3.6.4.12, 3.6.4.13, 3.6.4.2, 3.6.4.3, 3.6.4.4, 3.6.4.5, 3.6.4.6, 3.6.4.7, 3.6.4.8, 3.6.4.9, 5.6.1.1, 5.6.1.7, 5.6.1.8, 7.1.2.1, 7.1.2.2, 7.6.2.1, 7.6.2.2
   ATP + H2O → H(+) + ADP + phosphate  (cytoplasm)
   Genes: none (spontaneous)

Thiamine metabolism
1. mnxr153417c3, EC 2.2.1.7
   H(+) + pyruvate + D-glyceraldehyde 3-phosphate → CO2 + 1-deoxy-D-xylulose 5-phosphate  (cytoplasm)
   Genes: peg.443

Methane metabolism
1. mnxr153519c3, EC 4.1.2.13, 4.1.2.40
   beta-D-fructose 1,6-bisphosphate ⇌ D-glyceraldehyde 3-phosphate + dihydroxyacetone phosphate  (cytoplasm)
   Genes: peg.431

Proline Metabolism
1. mnxr153703c3
   L-glutamate 5-semialdehyde → (S)-1-pyrroline-5-carboxylate + H(+) + H2O  (cytoplasm)
   Genes: none (spontaneous)

Glycine and Serine Metabolism
1. mnxr188117c3, EC 2.1.2.1
   (6R)-5,10-methylene-5,6,7,8-tetrahydrofolate + glycine + H2O ⇌ (6S)-5,6,7,8-tetrahydrofolate + L-serine  (cytoplasm)
   Genes: peg.281

Lipid A-core biosynthesis (E. coli K-12)
1. mnxr188232c3, EC 2.-.-.-
   (heptosyl)2-Kdo2-lipid A + H(+) + ADP ⇌ ADP-L-glycero-beta-D-manno-heptose + L-alpha-D-Hep-(1->5)-[alpha-Kdo-(2->4)]-alpha-Kdo-(2->6)-lipid A  (cytoplasm)

Nicotinate and nicotinamide metabolism
1. mnxr188491c3, EC 2.4.2.11
   5-phospho-alpha-D-ribose 1-diphosphate + H(+) + nicotinate ⇌ nicotinate beta-D-ribonucleotide + diphosphate  (cytoplasm)
   Genes: peg.347
2. mnxr95841c3, EC 2.7.7.1, 2.7.7.18
   diphosphate + NAD(+) ⇌ H(+) + beta-nicotinamide D-ribonucleotide + ATP  (cytoplasm)
   Genes: peg.426

Propanoate metabolism
1. mnxr188623c3, EC 2.3.1.-, 2.3.1.222, 2.3.1.8
   propanoyl-CoA + phosphate ⇌ propanoyl phosphate + CoA  (cytoplasm)
   Genes: peg.175
2. mnxr95897c3, EC 2.7.2.1, 2.7.2.14, 2.7.2.15, 2.7.2.7
   propanoate + ATP ⇌ propanoyl phosphate + ADP  (cytoplasm)
   Genes: peg.174

Translation
1. mnxr188712c3, EC 3.2.-.-, 4.2.1.70
   alpha-D-ribose 5-phosphate + uracil ⇌ 2 H(+) + psi-UMP + H2O  (cytoplasm)
   Genes: (peg.198 and peg.361) or (peg.274 and peg.335 and peg.386)

Cysteine metabolism;Sulfur metabolism
1. mnxr188826c3, EC 2.3.1.30
   acetyl-CoA + L-serine → O-acetyl-L-serine + CoA  (cytoplasm)
   Genes: peg.59

TCA cycle;CO2 fixation
1. mnxr188878c3, EC 6.2.1.5
   succinyl-CoA + ADP + phosphate ⇌ succinate + ATP + CoA  (cytoplasm)

Nucleotide Metabolism
1. mnxr190281c3, EC 6.3.4.2
   UTP + ATP + NH4(+) ⇌ CTP + 2 H(+) + ADP + phosphate  (cytoplasm)
   Genes: peg.396
2. mnxr95451c3, EC 2.7.4.3
   diphosphate + ADP ⇌ H(+) + triphosphate + AMP  (cytoplasm)
   Genes: peg.463

Methionine metabolism;Urea cycle and metabolism of amino groups
1. mnxr190686c3, EC 2.5.1.16
   S-methyl-5'-thioadenosine + spermidine + H(+) ⇌ S-adenosyl 3-(methylsulfanyl)propylamine + putrescine  (cytoplasm)
   Genes: peg.208

Cofactor and Prosthetic Group Biosynthesis, Pantothenate and CoA Biosynthesis
1. mnxr190696c3, EC 2.7.7.3
   3'-dephospho-CoA + diphosphate ⇌ H(+) + (R)-4'-phosphopantetheine + ATP  (cytoplasm)
   Genes: peg.554

Valine, leucine and isoleucine degradation;Valine, leucine and isoleucine biosynthesis
1. mnxr190730c3, EC 2.6.1.42
   (S)-3-methyl-2-oxopentanoate + L-glutamate ⇌ 2-oxoglutarate + L-isoleucine  (cytoplasm)

Fructose and mannose metabolism
1. mnxr191073c3, EC 4.1.2.13
   beta-D-fructose 1-phosphate ⇌ D-glyceraldehyde + dihydroxyacetone phosphate  (cytoplasm)
   Genes: peg.431

Biosynthesis of steroids: Terpenoid backbone synthesis
1. mnxr191085c3, EC 2.5.1.1, 2.5.1.10, 2.5.1.29
   (2E)-geranyl diphosphate + isopentenyl diphosphate → (2E,6E)-farnesyl diphosphate + diphosphate  (cytoplasm)
   Genes: peg.444

N-Glycan biosynthesis
1. mnxr191093c3, EC 2.5.1.-
   (2E,6E)-farnesyl diphosphate + isopentenyl diphosphate → (2Z,6E,10E)-geranylgeranyl diphosphate + diphosphate  (cytoplasm)
   Genes: peg.233

superoxide radicals degradation
1. mnxr191197c3, EC 1.15.1.1
   2 O2- + 2 H(+) → H2O2 + O2  (cytoplasm)
   Genes: peg.188

PEP-dependent transporter
1. mnxr192038c3c2
   D-sorbitol 6-phosphate [cytoplasm] + pyruvate [cytoplasm] ⇌ D-sorbitol [extracellular region] + phosphoenolpyruvate [cytoplasm]
   Genes: peg.69 and peg.70

Alanine and aspartate metabolism;Glycine, serine and threonine metabolism
1. mnxr192556c3, EC 2.6.1.1, 2.6.1.19, 2.6.1.42, 2.6.1.5, 2.6.1.57
   L-aspartate + 2-oxoglutarate ⇌ oxaloacetate + L-glutamate  (cytoplasm)

Terpenoid backbone biosynthesis
1. mnxr195401c3, EC 2.5.1.31
   (2Z,6E,10E)-geranylgeranyl diphosphate + 7 isopentenyl diphosphate → di-trans,octa-cis-undecaprenyl diphosphate + 7 diphosphate  (cytoplasm)
   Genes: peg.233
2. mnxr97525c3, EC 1.17.1.2
   H(+) + (2E)-4-hydroxy-3-methylbut-2-enyl diphosphate + NADPH → dimethylallyl diphosphate + NADP(+) + H2O  (cytoplasm)
   Genes: peg.147

Amino acid metabolism: Proline and Arginine metabolism
1. mnxr95388c3, EC 2.6.1.11
   N-acetyl-L-glutamate 5-semialdehyde + L-glutamate ⇌ 2-oxoglutarate + N(2)-acetyl-L-ornithine  (cytoplasm)
   Genes: peg.509

Lysine metabolism
1. mnxr95853c3
   6-amino-2-oxohexanoate → Delta(1)-piperideine-2-carboxylate + H2O  (cytoplasm)
   Genes: none (spontaneous)

Alternate Carbon and Nitrogen source, Nucleotide Metabolism
1. mnxr96142c3, EC 4.1.1.-
   (S)-2-oxo-4-hydroxy-4-carboxy-5-ureidoimidazoline + H(+) → CO2 + allantoin  (cytoplasm)
   Genes: none (spontaneous)

Redox Metabolism
1. mnxr97032c3c2
   4 PMF [cytoplasm] + 2 menaquinol-8 [cytoplasm] + O2 [cytoplasm] → 4 PMF [extracellular region] + 2 menaquinone-8 [cytoplasm] + 2 H2O [cytoplasm]
   Genes: peg.448 and peg.449 and peg.450 and peg.451